SRR9275534.asm1 (Gibbons-Lab/2021_microbiome_course_data): Murein Biosynthesis
Organism: an organism or community that the file does not name
13 reactions and 6 genes.
The model file names no subsystems; reactions are grouped by the subsystem or pathway that their identifiers have in BiGG, VMH, KEGG or MetaCyc, so a group may be only a fragment of its pathway.

1. N-Acetylneuraminate pyruvate-lyase, EC 2.5.1.56
   N-Acetyl-D-mannosamine + H2O + Phosphoenolpyruvate <-> N-Acetylneuraminate + Phosphate  (cytosol)
   Genes: k141_61_13

2. Murein D,D-carboxypeptidase (murein5p3p) (periplasm), EC 3.4.16.4
   H2O + Two linked disacharide pentapeptide and tripeptide murein units (uncrosslinked, middle of chain) -> D-Alanine + Two linked disacharide tetrapeptide and tripeptide murein units (uncrosslinked, middle of chain)  (periplasm)
   Genes: k141_182_9

3. Murein L,D-carboxypeptidase (murein4p3p) (periplasm), EC 3.4.17.13
   H2O + Two linked disacharide tetrapeptide and tripeptide murein units (uncrosslinked, middle of chain) -> D-Alanine + Two linked disacharide tripeptide murein units (uncrosslinked, middle of chain)  (periplasm)

4. Murein polymerizing transglycosylase
   2 Undecaprenyl-diphospho-N-acetylmuramoyl-(N-acetylglucosamine)-L-ala-D-glu-meso-2,6-diaminopimeloyl-D-ala-D-ala [cytosol] -> 2 H+ [cytosol] + Two linked disacharide pentapeptide murein units (uncrosslinked, middle of chain) [periplasm] + 2 Undecaprenyl diphosphate [cytosol]
   Genes: k141_19_73 or k141_246_12 or k141_280_79 or (k141_19_73 and k141_246_12) or (k141_19_73 and k141_280_79)

5. Murein crosslinking transpeptidase 1A:(A2pm->D-ala) (periplasm)
   Two linked disacharide pentapeptide murein units (uncrosslinked, middle of chain) -> D-Alanine + Two disacharide linked murein units, pentapeptide crosslinked tetrapeptide (A2pm->D-ala) (middle of chain)  (periplasm)
   Genes: k141_246_12 or k141_280_79 or k141_65_3 or (k141_246_12 and k141_65_3) or (k141_280_79 and k141_65_3)

6. Murein D,D-carboxypeptidase (murein5px4p) (periplasm), EC 3.4.16.4
   H2O + Two disacharide linked murein units, pentapeptide crosslinked tetrapeptide (A2pm->D-ala) (middle of chain) -> D-Alanine + Two disacharide linked murein units, tetrapeptide corsslinked tetrapeptide (A2pm->D-ala) (middle of chain)  (periplasm)
   Genes: k141_182_9

7. Murein crosslinking transpeptidase 1B:(A2pm->A2pm) (periplasm)
   Two linked disacharide pentapeptide murein units (uncrosslinked, middle of chain) -> D-Alanyl-D-alanine + Two disacharide linked murein units, pentapeptide corsslinked tripeptide (A2pm->A2pm) (middle of chain)  (periplasm)
   Genes: k141_246_12 or k141_280_79 or k141_65_3

8. Murein D,D-carboxypeptidase (murein5p5p) (periplasm), EC 3.4.16.4
   H2O + Two linked disacharide pentapeptide murein units (uncrosslinked, middle of chain) -> D-Alanine + Two linked disacharide pentapeptide and tetrapeptide murein units (uncrosslinked, middle of chain)  (periplasm)
   Genes: k141_182_9

9. Murein D,D-carboxypeptidase (murein5p4p) (periplasm), EC 3.4.16.4
   H2O + Two linked disacharide pentapeptide and tetrapeptide murein units (uncrosslinked, middle of chain) -> D-Alanine + Two linked disacharide tetrapeptide murein units (uncrosslinked, middle of chain)  (periplasm)
   Genes: k141_182_9

10. Murein L,D-carboxypeptidase (murein4p4p) (periplasm), EC 3.4.17.13
   H2O + Two linked disacharide tetrapeptide murein units (uncrosslinked, middle of chain) -> D-Alanine + Two linked disacharide tetrapeptide and tripeptide murein units (uncrosslinked, middle of chain)  (periplasm)

11. Murein polymerizing transglycosylase 2 (three linked units)
   Two linked disacharide pentapeptide murein units (uncrosslinked, middle of chain) [periplasm] + Undecaprenyl-diphospho-N-acetylmuramoyl-(N-acetylglucosamine)-L-ala-D-glu-meso-2,6-diaminopimeloyl-D-ala-D-ala [cytosol] -> H+ [cytosol] + Three linked disacharide pentapeptide murein units (uncrosslinked, middle of chain) [periplasm] + Undecaprenyl diphosphate [cytosol]
   Genes: k141_19_73 or k141_246_12 or k141_280_79 or (k141_19_73 and k141_246_12) or (k141_19_73 and k141_280_79)

12. Murein crosslinking transpeptidase 1A:(A2pm->D-ala) (periplasm)
   Three linked disacharide pentapeptide murein units (uncrosslinked, middle of chain) -> 2 D-Alanine + Three disacharide linked murein units (pentapeptide crosslinked tetrapeptide (A2pm->D-ala) tetrapeptide corsslinked tetrapeptide (A2pm->D-ala)) (middle of chain)  (periplasm)
   Genes: k141_246_12 or k141_280_79 or k141_65_3 or (k141_246_12 and k141_65_3) or (k141_280_79 and k141_65_3)

13. Murein D,D-carboxypeptidase (murein5px4px4p) (periplasm), EC 3.4.16.4
   H2O + Three disacharide linked murein units (pentapeptide crosslinked tetrapeptide (A2pm->D-ala) tetrapeptide corsslinked tetrapeptide (A2pm->D-ala)) (middle of chain) -> D-Alanine + Three disacharide linked murein units (tetrapeptide crosslinked tetrapeptide (A2pm->D-ala) & tetrapeptide corsslinked tetrapeptide (A2pm->D-ala)) (middle of chain)  (periplasm)
   Genes: k141_182_9

Genes: k141_61_13, k141_246_12, k141_280_79, k141_65_3, k141_182_9, k141_19_73